Glyoxylate and dicarboxylate metabolism in Streptococcus mutans 2VS1
Subsystem of AGORA2 Streptococcus mutans 2VS1, a genome-scale metabolic model of Streptococcus mutans 2VS1, version 2.01. It holds 3 reactions and 4 genes.

reaction | equation | compartment | EC | gene rule | PMID
GCALDL: Glycoaldehyde:CO2 ligase | CO2 + glycolaldehyde → H+ + 3-hydroxypyruvate | cytosol | 4.1.1.40 | SMU41_RS03120 | -
GLYCK2: Glycerate Kinase | ATP + D-glycerate → D-Glycerate 2-phosphate + ADP + H+ | cytosol | 2.7.1.165, 2.7.1.31 | SMU41_RS02015 | -
PGLYCP: Phosphoglycolate Phosphatase | 2-phosphonatoglycolate(3-) + H2O → glycolate + phosphate | cytosol | 3.1.3.18 | WP_002277704.1 or SMU41_RS05350 | -

Genes: SMU41_RS03120, SMU41_RS02015, WP_002277704.1, SMU41_RS05350